Reactions with no subsystem in Enterococcus faecalis CH570
Subsystem of AGORA2 Enterococcus faecalis CH570, a genome-scale metabolic model of Enterococcus faecalis CH570, version 2.01. It holds 11 reactions and 10 genes.

1. ATP synthase (four protons for one ATP) (ATPS4), EC 3.6.3.14
   ADP [cytosol] + 4 H+ [extracellular space] + phosphate [cytosol] → ATP [cytosol] + H2O [cytosol] + 3 H+ [cytosol]
   Genes: UM5_RS16365 and unknown genes and UM5_RS16370 and UM5_RS16355 and UM5_RS16360 and unknown gene and UM5_RS16375 and unknown gene

2. cytochrome oxidase bd (ubiquinol-8: 2 protons) (CYTBD), EC 1.10.3.14
   2 H+ [cytosol] + 0.5 O2 [cytosol] + Ubiquinol-8 [cytosol] → H2O [cytosol] + 2 H+ [extracellular space] + Ubiquinone-8 [cytosol]
   Genes: 1158656.3.2048.peg or 1158656.3.2049.peg

3. frdo (FRDO), EC 1.18.1.2
   Reduced ferredoxin + NADP+ → Oxidized ferredoxin + H+ + NADPH  (cytosol)

4. hydrogenase (ubiquinone-8: 2 protons) (HYD1), EC 1.12.99.6
   Hydrogen [cytosol] + 2 H+ [cytosol] + Ubiquinone-8 [cytosol] → 2 H+ [extracellular space] + Ubiquinol-8 [cytosol]
   Genes: unknown genes and UM5_RS14480 and unknown gene

5. NADH dehydrogenase (ubiquinone-8 ) (NADH5), EC 1.6.5.3
   H+ + NADH + Ubiquinone-8 → NAD+ + Ubiquinol-8  (cytosol)
   Genes: UM5_RS14450 or UM5_RS06530

6. cytochrome oxidase bd (menaquinol-8: 2 protons) (CYTBD2), EC 1.10.3.12
   2 H+ [cytosol] + Menaquinol 8 [cytosol] + 0.5 O2 [cytosol] → H2O [cytosol] + 2 H+ [extracellular space] + Menaquinone 8 [cytosol]
   Genes: 1158656.3.2048.peg or 1158656.3.2049.peg

7. NADH dehydrogenase (menaquinone-8 & 0 protons) (NADH10), EC 1.6.5.3
   H+ + Menaquinone 8 + NADH → Menaquinol 8 + NAD+  (cytosol)
   Genes: UM5_RS14450 or UM5_RS06530

8. Trimethylamine N-oxide reductase (menaquinol 8) (TMAOR1), EC 1.6.6.9
   H+ + Menaquinol 8 + Trimethylamine N-oxide → H2O + Menaquinone 8 + trimethylamine  (cytosol)

9. bio1
   0.0079397 10-Formyltetrahydrofolate + 0.0079397 2-Demethylmenaquinone 8 + 0.0079397 5-Methyltetrahydrofolate + 0.0079397 acyl carrier protein + 0.0018061 Peptidoglycan polymer (n subunits) + 0.0079397 Adenosylcobalamin + 0.0018061 Anteisoheptadecanoyllipoteichoic acid (n=24), linked, unsubstituted + 0.0018061 Anteisoheptadecanoyllipoteichoic acid (n=24), linked, N-acetyl-D-glucosamine + 0.0018061 Anteisoheptadecanoyllipoteichoic acid (n=24), linked, D-alanine substituted + 0.0018061 Anteisoheptadecanoyllipoteichoic acid (n=24), linked, glucose substituted + 0.26756 L-alanine + 0.0079397 S-Adenosyl-L-methionine + 0.1934 L-arginine + 0.14833 L-asparagine + 0.14833 L-aspartate + 41.2914 ATP + 0.0079397 calcium(2+) + 0.0079397 Chloride + 0.0085871 cardiolipin (tetraoctadecanoyl, n-C18:0) + 0.0085871 cardiolipin (14-methyl-hexadecanoyl, anteiso-C17) + 0.0085871 cardiolipin (15-methyl-hexadecanoyl, iso-C17) + 0.0079397 CoA + 0.0079397 Co2+ + 0.026124 CTP + 0.0079397 Cu2+ + 0.056954 L-cysteine + 0.016717 dATP + 0.010159 dCTP + 0.010159 dGTP + DNA replication + 0.016717 dTTP + 0.0079397 FAD + 0.0079397 Fe2+ + 0.0079397 Fe3+ + 0.261 L-glutamine + 0.261 L-glutamate + 0.40933 Glycine + 0.0018061 glycerol teichoic acid (n=45), linked, unsubstituted + 0.0018061 glycerol teichoic acid (n=45), linked, D-ala substituted + 0.0018061 glycerol teichoic acid (n=45), linked, glucose substituted + 0.0079397 Reduced glutathione + 0.042403 GTP + 41.257 H+ + 0.081948 L-histidine + 0.0018061 Isoheptadecanoyllipoteichoic acid (n=24), linked, unsubstituted + 0.0018061 Isoheptadecanoyllipoteichoic acid (n=24), linked, N-acetyl-D-glucosamine + 0.0018061 Isoheptadecanoyllipoteichoic acid (n=24), linked, D-alanine substituted + 0.0018061 Isoheptadecanoyllipoteichoic acid (n=24), linked, glucose substituted + 0.27043 L-isoleucine + 0.0079397 potassium + 0.34746 L-leucine + 0.3237 L-lysine + 0.1135 L-methionine + 0.0079397 magnesium + 0.0079397 Mn2+ + 0.0079397 Menaquinone 8 + 0.0079397 NAD+ + 0.0079397 NADP+ + 0.0085871 phosphatidylethanolamine (dioctadecanoyl, n-C18:0) + 0.0085871 Phosphatidylethanolamine (14-methyl-hexadecanoyl, anteiso-C17) + 0.0085871 Phosphatidylethanolamine (15-methyl-hexadecanoyl, iso-C17) + 0.0085871 Phosphatidylglycerol (dioctadecanoyl, n-C18:0) + 0.0085871 Phosphatidylglycerol (14-methyl-hexadecanoyl, anteiso-C17) + 0.0085871 Phosphatidylglycerol (15-methyl-hexadecanoyl, iso-C17) + 0.17619 L-phenylalanine + 0.0079397 Protoheme + 0.16103 L-proline + Protein biosynthesis + 0.0079397 Putrescine + 0.0079397 Pyridoxal 5-phosphate + 0.0079397 Ubiquinone-8 + 0.0079397 Riboflavin + RNA transcription + 0.21675 L-serine + 0.0079397 Siroheme + 0.0079397 sulfate + 0.0079397 Spermidine + 0.0018061 Stearoyllipoteichoic acid (n=24), linked, unsubstituted + 0.0018061 Stearoyllipoteichoic acid (n=24), linked, N-acetyl-D-glucosamine + 0.0018061 Stearoyllipoteichoic acid (n=24), linked, D-alanine substituted + 0.0018061 Stearoyllipoteichoic acid (n=24), linked, glucose substituted + 0.0018061 minor teichoic acid (acetylgalactosamine glucose phosphate, n=30) + 0.0079397 5,6,7,8-Tetrahydrofolate + 0.0079397 Thiamine diphosphate + 0.18684 L-threonine + 0.054496 L-tryptophan + 0.11104 L-tyrosine + 0.0018061 Undecaprenyl diphosphate + 0.028225 UTP + 0.30772 L-valine + 0.0079397 Zinc → 0.0072242 Peptidoglycan polymer (n-1 subunits) + 41.257 ADP + 0.0079397 apoprotein + Produced biomass + 0.0079397 Cobinamide + 0.0079397 5,6-Dimethylbenzimidazole + 45.354 H2O + 41.2491 phosphate + 0.1849 Diphosphate  (cytosol)

10. NADH dehydrogenase (demethylmenaquinone-8 & 0 protons) (NADH9), EC 1.6.5.3
   2-Demethylmenaquinone 8 + H+ + NADH → 2-Demethylmenaquinol 8 + NAD+  (cytosol)
   Genes: UM5_RS14450 or UM5_RS06530

11. Trimethylamine N-oxide reductase (demethylmenaquinol 8) (TMAOR2), EC 1.6.6.9
   2-Demethylmenaquinol 8 + H+ + Trimethylamine N-oxide → 2-Demethylmenaquinone 8 + H2O + trimethylamine  (cytosol)

Genes: UM5_RS16365, UM5_RS16370, UM5_RS16355, UM5_RS16360, UM5_RS16375, 1158656.3.2048.peg, 1158656.3.2049.peg, UM5_RS14480, UM5_RS14450, UM5_RS06530